One subsystem of EMBL GEMs Staphylococcus hominis subsp hominis C80, a genome-scale metabolic model of Staphylococcus hominis subsp hominis C80: 3 reactions and 1 gene.
The model file names no subsystems; reactions are grouped by the subsystem or pathway that their identifiers have in BiGG, VMH, KEGG or MetaCyc, so a group may be only a fragment of its pathway.

reaction | equation | compartment | EC | gene rule | PMID
Fatty acid  CoA ligase  hexadecanoate | ATP + Coenzyme A + Hexadecanoate (n-C16:0) => AMP + Palmitoyl-CoA (n-C16:0CoA) + Diphosphate | cytosol | 6.2.1.3 | WP_002455707.1 | -
Fatty acid  CoA ligase  hexadecenoate | ATP + Coenzyme A + Hexadecenoate (n-C16:1) => AMP + Hexadecenoyl-CoA (n-C16:1CoA) + Diphosphate | cytosol | - | WP_002455707.1 | -
Fatty acid  CoA ligase  octadecenoate | ATP + Coenzyme A + Octadecenoate (n-C18:1) => AMP + Octadecenoyl-CoA (n-C18:1CoA) + Diphosphate | cytosol | - | WP_002455707.1 | -

Subsystem: Fatty acid activation